Biosynthesis of cofactors - Salmonella enterica subsp. enterica serovar Paratyphi A ATCC9150 (part 1 of 2)
KEGG pathway spt01240
Organism: Salmonella enterica subsp. enterica serovar Paratyphi A ATCC9150 (Prokaryotes > Bacteria > Enterobacteria > Salmonella)
Genes are placed on KEGG's reference pathway by orthology. The organism may not use every step.
Class: Pathway map

Heme biosynthesis, plants and bacteria, glutamate => heme (module M00121, complete in this genome):
1) L-Glutamate => L-Glutamyl-tRNA(Glu). tRNA(Glu) + L-Glutamate + ATP <=> L-Glutamyl-tRNA(Glu) + Diphosphate + AMP (R05578, EC 6.1.1.17). Catalysed by glutamyl-tRNA synthetase: gltX (SPA0446).
2) L-Glutamyl-tRNA(Glu) => (S)-4-Amino-5-oxopentanoate. L-Glutamyl-tRNA(Glu) + NADPH + H+ <=> (S)-4-Amino-5-oxopentanoate + tRNA(Glu) + NADP+ (R04109, EC 1.2.1.70). Catalysed by glutamyl-tRNA reductase: hemA (SPA1096).
3) (S)-4-Amino-5-oxopentanoate => 5-Aminolevulinate. 5-Aminolevulinate <=> (S)-4-Amino-5-oxopentanoate (R02272, EC 5.4.3.8). Catalysed by glutamate-1-semialdehyde 2,1-aminomutase: hemL (SPA0208).
4) 5-Aminolevulinate => Porphobilinogen. 2 5-Aminolevulinate <=> Porphobilinogen + 2 H2O (R00036, EC 4.2.1.24). Catalysed by porphobilinogen synthase: hemB (SPA2351).
5) Porphobilinogen => Hydroxymethylbilane. 4 Porphobilinogen + H2O <=> Hydroxymethylbilane + 4 Ammonia (R00084, EC 2.5.1.61). Catalysed by hydroxymethylbilane synthase: hemC (SPA3779).
6) Hydroxymethylbilane => Uroporphyrinogen III. Hydroxymethylbilane <=> Uroporphyrinogen III + H2O (R03165, EC 4.2.1.75). Catalysed by uroporphyrinogen-III synthase: hemD (SPA3778).
7) Uroporphyrinogen III => Coproporphyrinogen III. Uroporphyrinogen III <=> Coproporphyrinogen III + 4 CO2 (R03197, EC 4.1.1.37). Catalysed by uroporphyrinogen decarboxylase: hemE (SPA4004).
8) Coproporphyrinogen III => Protoporphyrinogen IX. Coproporphyrinogen III + Oxygen <=> Protoporphyrinogen IX + 2 CO2 + 2 H2O (R03220, EC 1.3.3.3). Catalysed by coproporphyrinogen III oxidase: hemF (SPA0415). Alternatively: Coproporphyrinogen III + 2 S-Adenosyl-L-methionine <=> Protoporphyrinogen IX + 2 CO2 + 2 L-Methionine + 2 5'-Deoxyadenosine (R06895, EC 1.3.98.3). Catalysed by oxygen-independent coproporphyrinogen III oxidase: hemN (SPA3845), SPA3853.
9) Protoporphyrinogen IX => Protoporphyrin. Protoporphyrinogen IX + 3 Quinone <=> Protoporphyrin + 3 Hydroquinone (R09489, EC 1.3.5.3). Catalysed by menaquinone-dependent protoporphyrinogen oxidase: hemG (SPA3827).
10) Protoporphyrin => Heme. Protoporphyrin + Fe2+ <=> Heme + 2 H+ (R00310, EC 4.98.1.1). Catalysed by protoporphyrin/coproporphyrin ferrochelatase: hemH (SPA2233).

Cobalamin biosynthesis, cobyrinate a,c-diamide => cobalamin (module M00122, complete in this genome):
1) Cob(II)yrinate a,c diamide => Adenosyl cobyrinate a,c diamide. 2 ATP + 2 Cob(II)yrinate a,c diamide + [Reduced NADPH---hemoprotein reductase] <=> 2 Triphosphate + 2 Adenosyl cobyrinate a,c diamide + [Oxidized NADPH---hemoprotein reductase] (R12184, EC 2.5.1.17). Catalysed by cob(I)alamin adenosyltransferase: btuR (SPA1158).
2) Adenosyl cobyrinate a,c diamide => Adenosyl cobyrinate hexaamide. Adenosyl cobyrinate a,c diamide + 4 L-Glutamine + 4 ATP + 4 H2O <=> Adenosyl cobyrinate hexaamide + 4 L-Glutamate + 4 Orthophosphate + 4 ADP (R05225, EC 6.3.5.10). Catalysed by adenosylcobyric acid synthase: cbiP (SPA0852).
3) Adenosyl cobyrinate hexaamide => Adenosyl cobinamide. ATP + Adenosyl cobyrinate hexaamide + (R)-1-Aminopropan-2-ol <=> ADP + Orthophosphate + Adenosyl cobinamide (R07302, EC 6.3.1.10). Catalysed by adenosylcobinamide-phosphate synthase: cbiB (SPA0837).
4) Adenosyl cobinamide => Adenosyl cobinamide phosphate. Adenosyl cobinamide + ATP <=> Adenosyl cobinamide phosphate + ADP (R05221, EC 2.7.1.156). Catalysed by adenosylcobinamide kinase / adenosylcobinamide-phosphate guanylyltransferase: cobU (SPA0853). Alternatively: Adenosyl cobinamide + GTP <=> Adenosyl cobinamide phosphate + GDP (R06558, EC 2.7.1.156). Catalysed by adenosylcobinamide kinase / adenosylcobinamide-phosphate guanylyltransferase: cobU.
  Alternative to steps 3-4: Adenosyl cobyrinate hexaamide => Adenosyl cobinamide phosphate. Adenosyl cobyrinate hexaamide + D-1-Aminopropan-2-ol O-phosphate + ATP <=> Adenosyl cobinamide phosphate + ADP + Orthophosphate (R06529, EC 6.3.1.10). Catalysed by adenosylcobinamide-phosphate synthase: cbiB.
5) Adenosyl cobinamide phosphate => Adenosine-GDP-cobinamide. Adenosyl cobinamide phosphate + GTP <=> Adenosine-GDP-cobinamide + Diphosphate (R05222, EC 2.7.7.62). Catalysed by adenosylcobinamide kinase / adenosylcobinamide-phosphate guanylyltransferase: cobU.
6) New starting compound: Dimethylbenzimidazole => N1-(5-Phospho-alpha-D-ribosyl)-5,6-dimethylbenzimidazole. Nicotinate D-ribonucleotide + Dimethylbenzimidazole <=> Nicotinate + N1-(5-Phospho-alpha-D-ribosyl)-5,6-dimethylbenzimidazole + H+ (R04148, EC 2.4.2.21). Catalysed by nicotinate-nucleotide--dimethylbenzimidazole phosphoribosyltransferase: cobT (SPA0855).
7) N1-(5-Phospho-alpha-D-ribosyl)-5,6-dimethylbenzimidazole => alpha-Ribazole. N1-(5-Phospho-alpha-D-ribosyl)-5,6-dimethylbenzimidazole + H2O <=> alpha-Ribazole + Orthophosphate (R04594, EC 3.1.3.73). Catalysed by alpha-ribazole phosphatase: cobC (SPA2091).
8) Adenosine-GDP-cobinamide + alpha-Ribazole => Cobamide coenzyme. Cobamide coenzyme + GMP <=> Adenosine-GDP-cobinamide + alpha-Ribazole (R05223, EC 2.7.8.26). Catalysed by adenosylcobinamide-GDP ribazoletransferase: cobS (SPA0854).

Pimeloyl-ACP biosynthesis, BioC-BioH pathway, malonyl-ACP => pimeloyl-ACP (module M00572, complete in this genome):
1) Malonyl-[acyl-carrier protein] => Malonyl-[acp] methyl ester. S-Adenosyl-L-methionine + Malonyl-[acyl-carrier protein] <=> S-Adenosyl-L-homocysteine + Malonyl-[acp] methyl ester (R09543, EC 2.1.1.197). Catalysed by malonyl-CoA O-methyltransferase: bioC (SPA1956).
2) Malonyl-[acp] methyl ester => 3-Ketoglutaryl-[acp] methyl ester. Malonyl-[acp] methyl ester + Malonyl-[acyl-carrier protein] <=> 3-Ketoglutaryl-[acp] methyl ester + CO2 + Acyl-carrier protein (R10115, EC 2.3.1.179, 2.3.1.41). Catalysed by 3-oxoacyl-[acyl-carrier-protein] synthase I: fabB (SPA0486); 3-oxoacyl-[acyl-carrier-protein] synthase II: fabF (SPA1654).
3) 3-Ketoglutaryl-[acp] methyl ester => 3-Hydroxyglutaryl-[acp] methyl ester. 3-Ketoglutaryl-[acp] methyl ester + NADPH + H+ <=> 3-Hydroxyglutaryl-[acp] methyl ester + NADP+ (R10116, EC 1.1.1.100). Catalysed by 3-oxoacyl-[acyl-carrier protein] reductase: fabG (SPA1656).
4) 3-Hydroxyglutaryl-[acp] methyl ester => Enoylglutaryl-[acp] methyl ester. 3-Hydroxyglutaryl-[acp] methyl ester <=> Enoylglutaryl-[acp] methyl ester + H2O (R10117, EC 4.2.1.59). Catalysed by 3-hydroxyacyl-[acyl-carrier-protein] dehydratase: fabZ (SPA0234).
5) Enoylglutaryl-[acp] methyl ester => Glutaryl-[acp] methyl ester. Enoylglutaryl-[acp] methyl ester + NADPH + H+ <=> Glutaryl-[acp] methyl ester + NADP+ (R10118, EC 1.3.1.10). Catalysed by enoyl-[acyl-carrier protein] reductase I: fabI (SPA1177).
6) Glutaryl-[acp] methyl ester => 3-Ketopimeloyl-[acp] methyl ester. Glutaryl-[acp] methyl ester + Malonyl-[acyl-carrier protein] <=> 3-Ketopimeloyl-[acp] methyl ester + CO2 + Acyl-carrier protein (R10119, EC 2.3.1.179, 2.3.1.41). Catalysed by 3-oxoacyl-[acyl-carrier-protein] synthase I: fabB; 3-oxoacyl-[acyl-carrier-protein] synthase II: fabF.
7) 3-Ketopimeloyl-[acp] methyl ester => 3-Hydroxypimeloyl-[acp] methyl ester. 3-Ketopimeloyl-[acp] methyl ester + NADPH + H+ <=> 3-Hydroxypimeloyl-[acp] methyl ester + NADP+ (R10120, EC 1.1.1.100). Catalysed by 3-oxoacyl-[acyl-carrier protein] reductase: fabG.
8) 3-Hydroxypimeloyl-[acp] methyl ester => Enoylpimeloyl-[acp] methyl ester. 3-Hydroxypimeloyl-[acp] methyl ester <=> Enoylpimeloyl-[acp] methyl ester + H2O (R10121, EC 4.2.1.59). Catalysed by 3-hydroxyacyl-[acyl-carrier-protein] dehydratase: fabZ.
9) Enoylpimeloyl-[acp] methyl ester => Pimeloyl-[acyl-carrier protein] methyl ester. Enoylpimeloyl-[acp] methyl ester + NADPH + H+ <=> Pimeloyl-[acyl-carrier protein] methyl ester + NADP+ (R10122, EC 1.3.1.10). Catalysed by enoyl-[acyl-carrier protein] reductase I: fabI.
10) Pimeloyl-[acyl-carrier protein] methyl ester => Pimeloyl-[acyl-carrier protein]. Pimeloyl-[acyl-carrier protein] methyl ester + H2O <=> Pimeloyl-[acyl-carrier protein] + Methanol (R09725, EC 3.1.1.85). Catalysed by pimeloyl-[acyl-carrier protein] methyl ester esterase: bioH (SPA3374).

Riboflavin biosynthesis, plants and bacteria, GTP => riboflavin/FMN/FAD (module M00125, complete in this genome):
1) GTP => 2,5-Diamino-6-(5-phospho-D-ribosylamino)pyrimidin-4(3H)-one. GTP + 4 H2O <=> Formate + 2,5-Diamino-6-(5-phospho-D-ribosylamino)pyrimidin-4(3H)-one + 2 Orthophosphate (R00425, EC 3.5.4.25). Catalysed by GTP cyclohydrolase II: ribA (SPA1165).
2) 2,5-Diamino-6-(5-phospho-D-ribosylamino)pyrimidin-4(3H)-one => 5-Amino-6-(5'-phosphoribosylamino)uracil. 2,5-Diamino-6-(5-phospho-D-ribosylamino)pyrimidin-4(3H)-one + H2O <=> 5-Amino-6-(5'-phosphoribosylamino)uracil + Ammonia (R03459, EC 3.5.4.26). Catalysed by diaminohydroxyphosphoribosylaminopyrimidine deaminase / 5-amino-6-(5-phosphoribosylamino)uracil reductase: ribD (SPA2307).
3) 5-Amino-6-(5'-phosphoribosylamino)uracil => 5-Amino-6-(5'-phospho-D-ribitylamino)uracil. 5-Amino-6-(5'-phospho-D-ribitylamino)uracil + NADP+ <=> 5-Amino-6-(5'-phosphoribosylamino)uracil + NADPH + H+ (R03458, EC 1.1.1.193). Catalysed by diaminohydroxyphosphoribosylaminopyrimidine deaminase / 5-amino-6-(5-phosphoribosylamino)uracil reductase: ribD.
4) 5-Amino-6-(5'-phospho-D-ribitylamino)uracil => 5-Amino-6-(1-D-ribitylamino)uracil. 5-Amino-6-(5'-phospho-D-ribitylamino)uracil + H2O <=> 5-Amino-6-(1-D-ribitylamino)uracil + Orthophosphate (R07280, EC 3.1.3.104). Catalysed by FMN hydrolase / 5-amino-6-(5-phospho-D-ribitylamino)uracil phosphatase: SPA1895; FMN hydrolase / 5-amino-6-(5-phospho-D-ribitylamino)uracil phosphatase: yigB (SPA3791).
5) New starting compound: D-Ribulose 5-phosphate => L-3,4-Dihydroxybutan-2-one 4-phosphate. D-Ribulose 5-phosphate <=> L-3,4-Dihydroxybutan-2-one 4-phosphate + Formate (R07281, EC 4.1.99.12). Catalysed by 3,4-dihydroxy 2-butanone 4-phosphate synthase: ribB (SPA3063).
6) 5-Amino-6-(1-D-ribitylamino)uracil + L-3,4-Dihydroxybutan-2-one 4-phosphate => 6,7-Dimethyl-8-(D-ribityl)lumazine. 5-Amino-6-(1-D-ribitylamino)uracil + L-3,4-Dihydroxybutan-2-one 4-phosphate <=> 6,7-Dimethyl-8-(D-ribityl)lumazine + 2 H2O + Orthophosphate (R04457, EC 2.5.1.78). Catalysed by 6,7-dimethyl-8-ribityllumazine synthase: ribH (SPA2306).
7) 6,7-Dimethyl-8-(D-ribityl)lumazine => Riboflavin. 2 6,7-Dimethyl-8-(D-ribityl)lumazine <=> Riboflavin + 5-Amino-6-(1-D-ribitylamino)uracil (R00066, EC 2.5.1.9). Catalysed by riboflavin synthase: ribE (SPA1427).
8) Riboflavin => FMN. ATP + Riboflavin <=> ADP + FMN (R00549, EC 2.7.1.26). Catalysed by riboflavin kinase / FMN adenylyltransferase: ribF (SPA0046).
9) FMN => FAD. ATP + FMN <=> Diphosphate + FAD (R00161, EC 2.7.7.2). Catalysed by riboflavin kinase / FMN adenylyltransferase: ribF.

Menaquinone biosynthesis, chorismate (+ polyprenyl-PP) => menaquinol (module M00116, complete in this genome):
1) Chorismate <=> Isochorismate (R01717, EC 5.4.4.2). Catalysed by menaquinone-specific isochorismate synthase: menF (SPA0553).
2) Isochorismate => 2-Succinyl-5-enolpyruvyl-6-hydroxy-3-cyclohexene-1-carboxylate. Isochorismate + 2-Oxoglutarate <=> 2-Succinyl-5-enolpyruvyl-6-hydroxy-3-cyclohexene-1-carboxylate + CO2 (R08165, EC 2.2.1.9). Catalysed by 2-succinyl-5-enolpyruvyl-6-hydroxy-3-cyclohexene-1-carboxylate synthase: menD (SPA0554).
3) 2-Succinyl-5-enolpyruvyl-6-hydroxy-3-cyclohexene-1-carboxylate => (1R,6R)-6-Hydroxy-2-succinylcyclohexa-2,4-diene-1-carboxylate. 2-Succinyl-5-enolpyruvyl-6-hydroxy-3-cyclohexene-1-carboxylate <=> (1R,6R)-6-Hydroxy-2-succinylcyclohexa-2,4-diene-1-carboxylate + Pyruvate (R08166, EC 4.2.99.20). Catalysed by 2-succinyl-6-hydroxy-2,4-cyclohexadiene-1-carboxylate synthase: yfbB (SPA0555).
4) (1R,6R)-6-Hydroxy-2-succinylcyclohexa-2,4-diene-1-carboxylate => 2-Succinylbenzoate. 2-Succinylbenzoate + H2O <=> (1R,6R)-6-Hydroxy-2-succinylcyclohexa-2,4-diene-1-carboxylate (R04031, EC 4.2.1.113). Catalysed by o-succinylbenzoate synthase: menC (SPA0557).
5) 2-Succinylbenzoate => 2-Succinylbenzoyl-CoA. ATP + 2-Succinylbenzoate + CoA <=> AMP + Diphosphate + 2-Succinylbenzoyl-CoA (R04030, EC 6.2.1.26). Catalysed by o-succinylbenzoate---CoA ligase: menE (SPA0558).
6) 2-Succinylbenzoyl-CoA => 1,4-Dihydroxy-2-naphthoyl-CoA. 2-Succinylbenzoyl-CoA <=> 1,4-Dihydroxy-2-naphthoyl-CoA + H2O (R07263, EC 4.1.3.36). Catalysed by naphthoate synthase: menB (SPA0556).
7) 1,4-Dihydroxy-2-naphthoyl-CoA => 1,4-Dihydroxy-2-naphthoate. 1,4-Dihydroxy-2-naphthoyl-CoA + H2O <=> 1,4-Dihydroxy-2-naphthoate + CoA (R07262, EC 3.1.2.28). Catalysed by 1,4-dihydroxy-2-naphthoyl-CoA hydrolase: SPA1489.
8) 1,4-Dihydroxy-2-naphthoate + all-trans-Polyprenyl diphosphate => Demethylmenaquinol. all-trans-Polyprenyl diphosphate + 1,4-Dihydroxy-2-naphthoate <=> Demethylmenaquinol + Diphosphate + CO2 (R10757, EC 2.5.1.74). Catalysed by 1,4-dihydroxy-2-naphthoate polyprenyltransferase: menA (SPA3933).
9) Demethylmenaquinol => Menaquinol. Demethylmenaquinol + S-Adenosyl-L-methionine <=> Menaquinol + S-Adenosyl-L-homocysteine (R09736, EC 2.1.1.163). Catalysed by demethylmenaquinone methyltransferase / 2-methoxy-6-polyprenyl-1,4-benzoquinol methylase: ubiE (SPA3811).

Ubiquinone biosynthesis, prokaryotes, chorismate (+ polyprenyl-PP) => ubiquinol (module M00117, complete in this genome):
1) Chorismate <=> 4-Hydroxybenzoate. 4-Hydroxybenzoate + Pyruvate <=> Chorismate (R01302, EC 4.1.3.40). Catalysed by chorismate lyase: ubiC (SPA4050).
2) 4-Hydroxybenzoate + all-trans-Polyprenyl diphosphate => 4-Hydroxy-3-polyprenylbenzoate. all-trans-Polyprenyl diphosphate + 4-Hydroxybenzoate <=> 4-Hydroxy-3-polyprenylbenzoate + Diphosphate (R05000, EC 2.5.1.39). Catalysed by 4-hydroxybenzoate polyprenyltransferase: ubiA (SPA4051).
3) 4-Hydroxy-3-polyprenylbenzoate => 2-Polyprenylphenol. 2-Polyprenylphenol + CO2 <=> 4-Hydroxy-3-polyprenylbenzoate (R04985, EC 4.1.1.98). Catalysed by 4-hydroxy-3-polyprenylbenzoate decarboxylase: yigC (SPA3819); flavin prenyltransferase: ubiX (SPA0508).
4) 2-Polyprenylphenol => 2-Polyprenyl-6-hydroxyphenol. 2-Polyprenylphenol + NADPH + H+ + Oxygen <=> 2-Polyprenyl-6-hydroxyphenol + NADP+ + H2O (R08768, EC 1.14.13.240). Catalysed by 2-polyprenylphenol 6-hydroxylase: visC (SPA2924).
5) 2-Polyprenyl-6-hydroxyphenol => 2-Polyprenyl-6-methoxyphenol. 2-Polyprenyl-6-hydroxyphenol + S-Adenosyl-L-methionine <=> 2-Polyprenyl-6-methoxyphenol + S-Adenosyl-L-homocysteine (R08769, EC 2.1.1.222). Catalysed by 2-polyprenyl-6-hydroxyphenyl methylase / 3-demethylubiquinone-9 3-methyltransferase: ubiG (SPA0588).
6) 2-Polyprenyl-6-methoxyphenol => 2-Methoxy-6-all-trans-polyprenyl-1,4-benzoquinol. 2-Polyprenyl-6-methoxyphenol + Oxygen <=> 2-Methoxy-6-all-trans-polyprenyl-1,4-benzoquinol + H2O (R12658, EC 1.14.13.-). Catalysed by 2-octaprenyl-6-methoxyphenol hydroxylase: visB (SPA2925).
7) 2-Methoxy-6-all-trans-polyprenyl-1,4-benzoquinol => 5-Methoxy-2-methyl-3-(all-trans-polyprenyl)benzene-1,4-diol. S-Adenosyl-L-methionine + 2-Methoxy-6-all-trans-polyprenyl-1,4-benzoquinol <=> S-Adenosyl-L-homocysteine + 5-Methoxy-2-methyl-3-(all-trans-polyprenyl)benzene-1,4-diol (R09737, EC 2.1.1.201). Catalysed by demethylmenaquinone methyltransferase / 2-methoxy-6-polyprenyl-1,4-benzoquinol methylase: ubiE.
8) 5-Methoxy-2-methyl-3-(all-trans-polyprenyl)benzene-1,4-diol => 3-Demethylubiquinol. 5-Methoxy-2-methyl-3-(all-trans-polyprenyl)benzene-1,4-diol + Reduced acceptor + Oxygen <=> 3-Demethylubiquinol + Acceptor + H2O (R12067, EC 1.14.99.60). Catalysed by 3-demethoxyubiquinol 3-hydroxylase: yleB (SPA2069).
9) 3-Demethylubiquinol => Ubiquinol. S-Adenosyl-L-methionine + 3-Demethylubiquinol <=> S-Adenosyl-L-homocysteine + Ubiquinol (R12657, EC 2.1.1.64). Catalysed by 2-polyprenyl-6-hydroxyphenyl methylase / 3-demethylubiquinone-9 3-methyltransferase: ubiG.

Thiamine biosynthesis, prokaryotes, AIR (+ DXP/tyrosine) => TMP/TPP (module M00127, complete in this genome):
1) Sulfur-carrier protein => Adenylyl-[sulfur-carrier protein]. Sulfur-carrier protein + ATP <=> Adenylyl-[sulfur-carrier protein] + Diphosphate (R07459, EC 2.7.7.73). Catalysed by sulfur carrier protein ThiS adenylyltransferase: thiF (SPA3999).
2) Adenylyl-[sulfur-carrier protein] => Thiocarboxy-[sulfur-carrier protein]. [Enzyme]-S-sulfanylcysteine + Adenylyl-[sulfur-carrier protein] + Reduced acceptor <=> AMP + Thiocarboxy-[sulfur-carrier protein] + [Enzyme]-cysteine + Acceptor (R07461, EC 2.8.1.4). Catalysed by tRNA uracil 4-sulfurtransferase: thiI (SPA2298).
3) New starting compound: L-Tyrosine => Iminoglycine. L-Tyrosine + S-Adenosyl-L-methionine + Reduced acceptor <=> Iminoglycine + 4-Cresol + 5'-Deoxyadenosine + L-Methionine + Acceptor (R10246, EC 4.1.99.19). Catalysed by 2-iminoacetate synthase: thiH (SPA3996).
4) 1-Deoxy-D-xylulose 5-phosphate + Iminoglycine + Thiocarboxy-[sulfur-carrier protein] => 2-[(2R,5Z)-2-Carboxy-4-methylthiazol-5(2H)-ylidene]ethyl phosphate. 1-Deoxy-D-xylulose 5-phosphate + Iminoglycine + Thiocarboxy-[sulfur-carrier protein] <=> 2-[(2R,5Z)-2-Carboxy-4-methylthiazol-5(2H)-ylidene]ethyl phosphate + Sulfur-carrier protein + 2 H2O (R10247, EC 2.8.1.10). Catalysed by thiazole synthase: thiG (SPA3997).
5) 2-[(2R,5Z)-2-Carboxy-4-methylthiazol-5(2H)-ylidene]ethyl phosphate => 2-(2-Carboxy-4-methylthiazol-5-yl)ethyl phosphate. Reaction R09977. No gene is listed for this step.
6) New starting compound: Aminoimidazole ribotide => 4-Amino-2-methyl-5-(phosphooxymethyl)pyrimidine. Aminoimidazole ribotide + S-Adenosyl-L-methionine <=> 4-Amino-2-methyl-5-(phosphooxymethyl)pyrimidine + 5'-Deoxyadenosine + L-Methionine + Formate + CO (R03472, EC 4.1.99.17). Catalysed by phosphomethylpyrimidine synthase: thiC (SPA4001).
7) 4-Amino-2-methyl-5-(phosphooxymethyl)pyrimidine => 4-Amino-5-hydroxymethyl-2-methylpyrimidine diphosphate. ATP + 4-Amino-2-methyl-5-(phosphooxymethyl)pyrimidine <=> ADP + 4-Amino-5-hydroxymethyl-2-methylpyrimidine diphosphate (R04509, EC 2.7.4.7). Catalysed by hydroxymethylpyrimidine/phosphomethylpyrimidine kinase: thiD (SPA0706).
8) 4-Amino-5-hydroxymethyl-2-methylpyrimidine diphosphate + 2-(2-Carboxy-4-methylthiazol-5-yl)ethyl phosphate => Thiamin monophosphate. 4-Amino-5-hydroxymethyl-2-methylpyrimidine diphosphate + 2-(2-Carboxy-4-methylthiazol-5-yl)ethyl phosphate <=> Thiamin monophosphate + Diphosphate + CO2 (R10712, EC 2.5.1.3). Catalysed by thiamine-phosphate pyrophosphorylase: thiE (SPA4000).
9) Thiamin monophosphate => Thiamin diphosphate. ATP + Thiamin monophosphate <=> ADP + Thiamin diphosphate (R00617, EC 2.7.4.16). Catalysed by thiamine-monophosphate kinase: thiL (SPA2304).

Siroheme biosynthesis, glutamyl-tRNA => siroheme (module M00846, complete in this genome):
1) L-Glutamyl-tRNA(Glu) => (S)-4-Amino-5-oxopentanoate. Reaction R04109 (hemA), as in step 2 of module M00121.
2) (S)-4-Amino-5-oxopentanoate => 5-Aminolevulinate. Reaction R02272 (hemL), as in step 3 of module M00121.
3) 5-Aminolevulinate => Porphobilinogen. Reaction R00036 (hemB), as in step 4 of module M00121.
4) Porphobilinogen => Hydroxymethylbilane. Reaction R00084 (hemC), as in step 5 of module M00121.
5) Hydroxymethylbilane => Uroporphyrinogen III. Reaction R03165 (hemD), as in step 6 of module M00121.
6) Uroporphyrinogen III => Precorrin 2. 2 S-Adenosyl-L-methionine + Uroporphyrinogen III <=> 2 S-Adenosyl-L-homocysteine + Precorrin 2 (R03194, EC 2.1.1.107). Catalysed by uroporphyrin-III C-methyltransferase / precorrin-2 dehydrogenase / sirohydrochlorin ferrochelatase: cysG (SPA3343); uroporphyrin-III C-methyltransferase: hemX (SPA3777).
7) Precorrin 2 => Sirohydrochlorin. Precorrin 2 + NAD+ <=> Sirohydrochlorin + NADH + H+ (R03947, EC 1.3.1.76). Catalysed by uroporphyrin-III C-methyltransferase / precorrin-2 dehydrogenase / sirohydrochlorin ferrochelatase: cysG.
8) Sirohydrochlorin => Siroheme. Siroheme + 2 H+ <=> Fe2+ + Sirohydrochlorin (R02864, EC 4.99.1.4). Catalysed by uroporphyrin-III C-methyltransferase / precorrin-2 dehydrogenase / sirohydrochlorin ferrochelatase: cysG.

Ubiquinone biosynthesis, O2-independent, prokaryotes, chorismate (+ polyprenyl-PP) => ubiquinol (module M00989, complete in this genome):
1) Chorismate <=> 4-Hydroxybenzoate. Reaction R01302 (ubiC), as in step 1 of module M00117.
2) 4-Hydroxybenzoate + all-trans-Polyprenyl diphosphate => 4-Hydroxy-3-polyprenylbenzoate. Reaction R05000 (ubiA), as in step 2 of module M00117.
3) 4-Hydroxy-3-polyprenylbenzoate => 2-Polyprenylphenol. Reaction R04985 (yigC, ubiX), as in step 3 of module M00117.
4) 2-Polyprenylphenol => 2-Polyprenyl-6-hydroxyphenol. 2-Polyprenylphenol + Prephenate + Acceptor <=> 2-Polyprenyl-6-hydroxyphenol + Phenylpyruvate + CO2 + Reduced acceptor (R13439, EC 1.97.1.15). Catalysed by 2-(all-trans-polyprenyl)phenol 6-hydroxylase (prephenate) UbiU: yhbU (SPA3143); 2-(all-trans-polyprenyl)phenol 6-hydroxylase (prephenate) UbiV: yhbV (SPA3144).
5) 2-Polyprenyl-6-hydroxyphenol => 2-Polyprenyl-6-methoxyphenol. Reaction R08769 (ubiG), as in step 5 of module M00117.
6) 2-Polyprenyl-6-methoxyphenol => 2-Methoxy-6-all-trans-polyprenyl-1,4-benzoquinol. 2-Polyprenyl-6-methoxyphenol + Prephenate + Acceptor <=> 2-Methoxy-6-all-trans-polyprenyl-1,4-benzoquinol + Phenylpyruvate + CO2 + Reduced acceptor (R13440, EC 1.97.1.15). Catalysed by 2-(all-trans-polyprenyl)phenol 6-hydroxylase (prephenate) UbiU: yhbU; 2-(all-trans-polyprenyl)phenol 6-hydroxylase (prephenate) UbiV: yhbV.
7) 2-Methoxy-6-all-trans-polyprenyl-1,4-benzoquinol => 5-Methoxy-2-methyl-3-(all-trans-polyprenyl)benzene-1,4-diol. Reaction R09737 (ubiE), as in step 7 of module M00117.
8) 5-Methoxy-2-methyl-3-(all-trans-polyprenyl)benzene-1,4-diol => 3-Demethylubiquinol. 5-Methoxy-2-methyl-3-(all-trans-polyprenyl)benzene-1,4-diol + Prephenate + Acceptor <=> 3-Demethylubiquinol + Phenylpyruvate + CO2 + Reduced acceptor (R13441, EC 1.97.1.15). Catalysed by 2-(all-trans-polyprenyl)phenol 6-hydroxylase (prephenate) UbiU: yhbU; 2-(all-trans-polyprenyl)phenol 6-hydroxylase (prephenate) UbiV: yhbV.
9) 3-Demethylubiquinol => Ubiquinol. Reaction R12657 (ubiG), as in step 9 of module M00117.

Tetrahydrofolate biosynthesis, GTP => THF (module M00126, complete in this genome):
1) GTP => Formamidopyrimidine nucleoside triphosphate. GTP + H2O <=> Formamidopyrimidine nucleoside triphosphate (R00428, EC 3.5.4.16). Catalysed by GTP cyclohydrolase IA: folE (SPA0658).
2) Formamidopyrimidine nucleoside triphosphate => 2,5-Diaminopyrimidine nucleoside triphosphate. Formamidopyrimidine nucleoside triphosphate + H2O <=> 2,5-Diaminopyrimidine nucleoside triphosphate + Formate (R05046, EC 3.5.4.16). Catalysed by GTP cyclohydrolase IA: folE.
3) 2,5-Diaminopyrimidine nucleoside triphosphate <=> 2,5-Diamino-6-(5'-triphosphoryl-3',4'-trihydroxy-2'-oxopentyl)-amino-4-oxopyrimidine (R05048, EC 3.5.4.16). Catalysed by GTP cyclohydrolase IA: folE.
4) 2,5-Diamino-6-(5'-triphosphoryl-3',4'-trihydroxy-2'-oxopentyl)-amino-4-oxopyrimidine => 7,8-Dihydroneopterin 3'-triphosphate. 7,8-Dihydroneopterin 3'-triphosphate + H2O <=> 2,5-Diamino-6-(5'-triphosphoryl-3',4'-trihydroxy-2'-oxopentyl)-amino-4-oxopyrimidine (R04639, EC 3.5.4.16). Catalysed by GTP cyclohydrolase IA: folE.
5) 7,8-Dihydroneopterin 3'-triphosphate => Dihydroneopterin phosphate. 7,8-Dihydroneopterin 3'-triphosphate + H2O <=> Dihydroneopterin phosphate + Diphosphate (R04638, EC 3.6.1.67). Catalysed by dihydroneopterin triphosphate diphosphatase: ntpA (SPA0969).
6) Dihydroneopterin phosphate => 7,8-Dihydroneopterin. Reaction R04621. No gene is listed for this step.
7) 7,8-Dihydroneopterin => 6-(Hydroxymethyl)-7,8-dihydropterin. 7,8-Dihydroneopterin <=> Glycolaldehyde + 6-(Hydroxymethyl)-7,8-dihydropterin (R03504, EC 4.1.2.25). Catalysed by 7,8-dihydroneopterin aldolase/epimerase/oxygenase: folB (SPA3074).
8) 6-(Hydroxymethyl)-7,8-dihydropterin => 6-Hydroxymethyl-7,8-dihydropterin diphosphate. ATP + 6-(Hydroxymethyl)-7,8-dihydropterin <=> AMP + 6-Hydroxymethyl-7,8-dihydropterin diphosphate (R03503, EC 2.7.6.3). Catalysed by 2-amino-4-hydroxy-6-hydroxymethyldihydropteridine diphosphokinase: folK (SPA0189).
9) From the product of step 7: 6-(Hydroxymethyl)-7,8-dihydropterin => Dihydropteroate. 6-(Hydroxymethyl)-7,8-dihydropterin + 4-Aminobenzoate <=> Dihydropteroate + H2O (R03066, EC 2.5.1.15). Catalysed by dihydropteroate synthase: folP (SPA3162).
10) From the product of step 8: 6-Hydroxymethyl-7,8-dihydropterin diphosphate => Dihydropteroate. 6-Hydroxymethyl-7,8-dihydropterin diphosphate + 4-Aminobenzoate <=> Diphosphate + Dihydropteroate (R03067, EC 2.5.1.15). Catalysed by dihydropteroate synthase: folP.
11) Dihydropteroate => Dihydrofolate. ATP + Dihydropteroate + L-Glutamate <=> ADP + Orthophosphate + Dihydrofolate (R02237, EC 6.3.2.12, 6.3.2.17). Catalysed by dihydrofolate synthase / folylpolyglutamate synthase: folC (SPA0499).
